Generated by homology with MetaCyc database (JunGeng/Microbiota-D3): glycolysis IV (plant cytosol)
Organism: an organism or community that the file does not name
8 reactions and 11 genes.

reaction | equation | compartment | EC | gene rule | PMID
6-phosphofructokinase;6-phosphofructose kinase | ATP + beta-D-fructofuranose 6-phosphate -> ADP + beta-D-fructose 1,6-bisphosphate + H+ | system | 2.7.1.11 | WP_004846958.1 or WP_004847387.1 or WP_004848203.1 | -
fructose-bisphosphate aldolase;fructose-1,6-bisphosphate aldolase;D-fructose-1,6-bisphosphate D-glyceraldehyde-3-phosphate-lyase (glycerone-phosphate-forming);fructose bisphosphate aldolase;D-fructose 1,6-bisphosphate aldolase | beta-D-fructose 1,6-bisphosphate <-> glycerone phosphate + D-glyceraldehyde 3-phosphate | system | 4.1.2.13 | WP_004847590.1 | -
triose phosphate isomerase;D-glyceraldehyde-3-phosphate aldose-ketose-isomerase;triosephosphate isomerase;triose-phosphate isomerase | D-glyceraldehyde 3-phosphate <-> glycerone phosphate | system | 5.3.1.1 | WP_009242573.1 or WP_022003232.1 | -
glyceraldehyde-3-phosphate dehydrogenase;NAD-dependent glyceraldehyde-3-phosphate dehydrogenase;NAD+-dependent glyceraldehyde-3-phosphate dehydrogenase;glyceraldehyde 3-phosphate dehydrogenase | D-glyceraldehyde 3-phosphate + NAD+ + phosphate <-> 3-phospho-D-glyceroyl-phosphate + NADH + H+ | system | 1.2.1.12 | WP_004846406.1 | -
phosphoglycerate kinase;3-phosphoglycerate kinase | ATP + 3-phospho-D-glycerate <-> ADP + 3-phospho-D-glyceroyl-phosphate | system | 2.7.2.3 | WP_009242573.1 | -
2,3-bisphosphoglycerate-independent phosphoglycerate mutase;2,3-bisphosphoglycerate-dependent phosphoglycerate mutase;cofactor-independent phosphoglycerate mutase | 2-phospho-D-glycerate <-> 3-phospho-D-glycerate | system | 5.4.2.12 | WP_004846470.1 or WP_022003231.1 | -
enolase;phosphoglycerate enolase;phosphopyruvate hydratase | 2-phospho-D-glycerate <-> phosphoenolpyruvate + H2O | system | 4.2.1.11 | WP_004846107.1 | -
pyruvate kinase | ADP + phosphoenolpyruvate + H+ -> ATP + pyruvate | system | 2.7.1.40 | WP_004846397.1 | -